KBase model GCF_000590925.1: Fructose and mannose metabolism
Organism: Roseicyclus elongatus DSM 19469
5 reactions and 8 genes.
The model file names no subsystems; reactions are grouped by the subsystem or pathway that their identifiers have in BiGG, VMH, KEGG or MetaCyc, so a group may be only a fragment of its pathway.

1. ATP:D-fructose-1-phosphate 6-phosphotransferase, EC 2.7.1.56
   ATP + D-fructose-1-phosphate ⇌ ADP + H+ + D-fructose-1,6-bisphosphate  (cytosol)
   Genes: ROSELON_RS13995

2. GDP-L-fucose:NADP+ 4-oxidoreductase (3,5-epimerizing), EC 1.1.1.271
   NADP + GDP-L-fucose ⇌ NADPH + H+ + GDP-4-dehydro-D-rhamnose  (cytosol)
   Genes: ROSELON_RS06405

3. D-Glucitol:NAD+ 2-oxidoreductase, EC 1.1.1.124, 1.1.1.138, 1.1.1.14
   NAD + Sorbitol ⇌ NADH + H+ + D-Fructose  (cytosol)
   Genes: ROSELON_RS17110 and ROSELON_RS03420 and ROSELON_RS07915

4. D-Mannitol:NAD+ 2-oxidoreductase, EC 1.1.1.11, 1.1.1.124, 1.1.1.138
   NAD + D-Mannitol ⇌ NADH + H+ + D-Fructose  (cytosol)
   Genes: ROSELON_RS03415

5. D-Mannose 6-phosphate 1,6-phosphomutase, EC 5.4.2.8
   D-mannose-6-phosphate ⇌ D-Mannose1-phosphate  (cytosol)
   Genes: ROSELON_RS10640 and ROSELON_RS08940

Genes: ROSELON_RS13995, ROSELON_RS06405, ROSELON_RS17110, ROSELON_RS03420, ROSELON_RS07915, ROSELON_RS03415, ROSELON_RS10640, ROSELON_RS08940